One subsystem of 148 (SBRG/bigg_models), a genome-scale metabolic model of an organism or community that the file does not name: 56 reactions and 43 genes.

1. Core oligosaccharide lipid A transport via ABC system (periplasm)
   core oligosaccharide lipid A [cytosol] + ATP [cytosol] + H2O [cytosol] → Phosphate [cytosol] + core oligosaccharide lipid A [periplasm] + H+ [cytosol] + ADP [cytosol]
   Genes: EcSMS35_2206

2. Lipid A core kinase (periplasm)
   Undecaprenyl diphosphate + core oligosaccharide lipid A → Undecaprenyl phosphate + core oligosaccharide lipid A diphosphate  (periplasm)
   Genes: EcSMS35_2323

3. Core oligosaccharide lipid A diphosphate transport via ABC system (periplasm to extracellular)
   ATP [cytosol] + core oligosaccharide lipid A diphosphate [periplasm] + H2O [cytosol] → core oligosaccharide lipid A diphosphate [extracellular] + Phosphate [cytosol] + H+ [cytosol] + ADP [cytosol]
   Genes: EcSMS35_3496 and EcSMS35_3497 and EcSMS35_3495 and EcSMS35_4742 and EcSMS35_4743

4. Undecaprenyl phosphate transport (cytoplasm to periplasm)
   Undecaprenyl phosphate [periplasm] → Undecaprenyl phosphate [cytosol]

5. Undecaprenyl phosphate-L-Ara4FN transferase
   uridine 5''-diphospho-{beta}-4-deoxy-4-formamido-L-arabinose + Undecaprenyl phosphate → undecaprenyl phosphate-4-amino-4-formyl-L-arabinose + UDP  (cytosol)
   Genes: EcSMS35_2408

6. Undecaprenyl phosphate-L-Ara4FN formylase
   H2O + undecaprenyl phosphate-4-amino-4-formyl-L-arabinose → Formate + undecaprenyl phosphate-4-amino-4-deoxy-L-arabinose  (cytosol)
   Genes: EcSMS35_2410

7. Transport (cytoplasm to periplasm)
   undecaprenyl phosphate-4-amino-4-deoxy-L-arabinose [cytosol] → undecaprenyl phosphate-4-amino-4-deoxy-L-arabinose [periplasm]
   Genes: EcSMS35_2412 and EcSMS35_2414

8. LA4NTpp
   core oligosaccharide lipid A + undecaprenyl phosphate-4-amino-4-deoxy-L-arabinose → Undecaprenyl phosphate + 4-Amino-4-deoxy-L-arabinose modified core oligosaccharide lipid A  (periplasm)
   Genes: EcSMS35_2411

9. Arabinose modified core oligosaccharide lipid A transport via ABC system (periplasm to extracellular)
   ATP [cytosol] + H2O [cytosol] + 4-Amino-4-deoxy-L-arabinose modified core oligosaccharide lipid A [periplasm] → Phosphate [cytosol] + H+ [cytosol] + ADP [cytosol] + 4-Amino-4-deoxy-L-arabinose modified core oligosaccharide lipid A [extracellular]
   Genes: EcSMS35_3496 and EcSMS35_3497 and EcSMS35_3495 and EcSMS35_4742 and EcSMS35_4743

10. Core oligosaccharide lipid A transport via ABC system (periplasm to extracellular)
   ATP [cytosol] + core oligosaccharide lipid A [periplasm] + H2O [cytosol] → Phosphate [cytosol] + core oligosaccharide lipid A [extracellular] + H+ [cytosol] + ADP [cytosol]
   Genes: EcSMS35_3496 and EcSMS35_3497 and EcSMS35_3495 and EcSMS35_4742 and EcSMS35_4743

11. Core oligosaccharide lipid A:hexadecanoate transferase (n-C16:0) (extracellular membrane)
   Hexadecanoate (n-C16:0) + core oligosaccharide lipid A + H+ → H2O + hepta-acylated core oligosaccharide lipid A (E. coli)  (extracellular)
   Genes: pagP

12. Enterobacterial common antigen (x4) core oligosaccharide lipid A transport via ABC system (periplasm to extracellular)
   ATP [cytosol] + H2O [cytosol] + (enterobacterial common antigen)x4 core oligosaccharide lipid A [periplasm] → Phosphate [cytosol] + H+ [cytosol] + (enterobacterial common antigen)x4 core oligosaccharide lipid A [extracellular] + ADP [cytosol]
   Genes: EcSMS35_3496 and EcSMS35_3497 and EcSMS35_3495 and EcSMS35_4742 and EcSMS35_4743

13. Enterobacterial common antigen transferase (flippase, cytoplasm to periplasm)
   Undecaprenyl-diphospho N-acetylglucosamine-N-acetylmannosaminuronate-N-acetamido-4,6-dideoxy-D-galactose [cytosol] → Undecaprenyl-diphospho N-acetylglucosamine-N-acetylmannosaminuronate-N-acetamido-4,6-dideoxy-D-galactose [periplasm]
   Genes: EcSMS35_4156

14. Enterobacterial common antigen polymerase (periplasm)
   2 Undecaprenyl-diphospho N-acetylglucosamine-N-acetylmannosaminuronate-N-acetamido-4,6-dideoxy-D-galactose → Undecaprenyl diphosphate + H+ + (enterobacterial common antigen)x2 undecaprenyl-diphosphate  (periplasm)
   Genes: EcSMS35_4158 and EcSMS35_4149

15. Enterobacterial common antigen polymerase (periplasm)
   (enterobacterial common antigen)x2 undecaprenyl-diphosphate + Undecaprenyl-diphospho N-acetylglucosamine-N-acetylmannosaminuronate-N-acetamido-4,6-dideoxy-D-galactose → H+ + (enterobacterial common antigen)x3 undecaprenyl-diphosphate + Undecaprenyl diphosphate  (periplasm)
   Genes: EcSMS35_4158 and EcSMS35_4149

16. Enterobacterial common antigen polymerase (periplasm)
   Undecaprenyl-diphospho N-acetylglucosamine-N-acetylmannosaminuronate-N-acetamido-4,6-dideoxy-D-galactose + (enterobacterial common antigen)x3 undecaprenyl-diphosphate → Undecaprenyl diphosphate + H+ + (enterobacterial common antigen)x4 undecaprenyl-diphosphate  (periplasm)
   Genes: EcSMS35_4158 and EcSMS35_4149

17. Glucosyltransferase I (LPS core synthesis)
   inner core oligosaccharide lipid A (E coli) + UDPglucose → UDP + H+ + glucosyl-inner core oligosaccharide lipid A  (cytosol)
   Genes: EcSMS35_3966

18. KDO(2)-lipid IV A transport via ABC system (periplasm to extracellular)
   ATP [cytosol] + H2O [cytosol] + KDO(2)-lipid IV(A) [periplasm] → KDO(2)-lipid IV(A) [extracellular] + H+ [cytosol] + Phosphate [cytosol] + ADP [cytosol]
   Genes: EcSMS35_3496 and EcSMS35_3497 and EcSMS35_3495 and EcSMS35_4742 and EcSMS35_4743

19. 3-deoxy -D-manno-octulosonic -acid 8-phosphate synthase, EC 2.5.1.55
   Phosphoenolpyruvate + H2O + D-Arabinose 5-phosphate → Phosphate + 3-Deoxy-D-manno-octulosonate 8-phosphate  (cytosol)
   Genes: EcSMS35_1927

20. 3-deoxy-manno-octulosonate-8-phosphatase, EC 3.1.3.45
   3-Deoxy-D-manno-octulosonate 8-phosphate + H2O → 3-Deoxy-D-manno-2-octulosonate + Phosphate  (cytosol)
   Genes: EcSMS35_3494

21. 3-deoxy-manno-octulosonate cytidylyltransferase, EC 2.7.7.38
   3-Deoxy-D-manno-2-octulosonate + CTP → Diphosphate + CMP-3-deoxy-D-manno-octulosonate  (cytosol)
   Genes: EcSMS35_2202

22. 3-deoxy-D-manno-octulosonic acid transferase, EC 2.4.99.12
   CMP-3-deoxy-D-manno-octulosonate + 2,3,2'3'-Tetrakis(beta-hydroxymyristoyl)-D-glucosaminyl-1,6-beta-D-glucosamine 1,4'-bisphosphate → CMP + KDO-lipid IV(A) + H+  (cytosol)
   Genes: EcSMS35_3968

23. 3-deoxy-D-manno-octulosonic acid transferase, EC 2.4.99.13
   CMP-3-deoxy-D-manno-octulosonate + KDO-lipid IV(A) → CMP + H+ + KDO(2)-lipid IV(A)  (cytosol)
   Genes: EcSMS35_3968

24. Endotoxin Synthesis (lauroyl transferase), EC 2.3.1.241
   Dodecanoyl-ACP (n-C12:0ACP) + KDO(2)-lipid IV(A) → KDO(2)-lipid IV(A) with laurate + acyl carrier protein  (cytosol)
   Genes: EcSMS35_2076

25. UDP-N-acetylglucosamine acyltransferase, EC 2.3.1.129
   (R)-3-Hydroxytetradecanoyl-[acyl-carrier protein] + UDP-N-acetyl-D-glucosamine ⇌ acyl carrier protein + UDP-3-O-(3-hydroxytetradecanoyl)-N-acetylglucosamine  (cytosol)
   Genes: EcSMS35_2033 and EcSMS35_0192

26. UDP-3-O-acetylglucosamine deacetylase, EC 3.5.1.108
   UDP-3-O-(3-hydroxytetradecanoyl)-N-acetylglucosamine + H2O → Acetate + UDP-3-O-(3-hydroxytetradecanoyl)-D-glucosamine  (cytosol)
   Genes: EcSMS35_0101

27. UDP-3-O-(3-hydroxymyristoyl)glucosamine acyltransferase, EC 2.3.1.191
   (R)-3-Hydroxytetradecanoyl-[acyl-carrier protein] + UDP-3-O-(3-hydroxytetradecanoyl)-D-glucosamine → UDP-2,3-bis(3-hydroxytetradecanoyl)glucosamine + H+ + acyl carrier protein  (cytosol)
   Genes: EcSMS35_0190

28. Lipid A disaccaride synthase, EC 2.4.1.182
   2,3-Bis(3-hydroxytetradecanoyl)-beta-D-glucosaminyl 1-phosphate + UDP-2,3-bis(3-hydroxytetradecanoyl)glucosamine → UDP + Lipid A Disaccharide + H+  (cytosol)
   Genes: EcSMS35_0193

29. Tetraacyldisaccharide 4'kinase, EC 2.7.1.130
   ATP + Lipid A Disaccharide → H+ + 2,3,2'3'-Tetrakis(beta-hydroxymyristoyl)-D-glucosaminyl-1,6-beta-D-glucosamine 1,4'-bisphosphate + ADP  (cytosol)
   Genes: EcSMS35_2205

30. UDP-sugar hydrolase, EC 3.6.1.54
   UDP-2,3-bis(3-hydroxytetradecanoyl)glucosamine + H2O → 2 H+ + 2,3-Bis(3-hydroxytetradecanoyl)-beta-D-glucosaminyl 1-phosphate + UMP  (cytosol)
   Genes: EcSMS35_0569

31. Endotoxin Synthesis (myristoyl transferase), EC 2.3.1.243
   Myristoyl-ACP (n-C14:0ACP) + KDO(2)-lipid IV(A) with laurate → acyl carrier protein + KDO(2)-lipid (A)  (cytosol)
   Genes: EcSMS35_1331

32. Heptosyltransferase I (LPS core synthesis), EC 2.4
   KDO(2)-lipid (A) + ADP-L-glycero-D-manno-heptose → heptosyl-kdo2-lipidA + H+ + ADP  (cytosol)
   Genes: EcSMS35_3958

33. Heptosyltransferase II (LPS core synthesis), EC 2
   heptosyl-kdo2-lipidA + ADP-L-glycero-D-manno-heptose → heptosyl-heptosyl-kdo2-lipidA + H+ + ADP  (cytosol)
   Genes: EcSMS35_3957

34. LPS heptose kinase I (LPS core synthesis)
   heptosyl-heptosyl-kdo2-lipidA + ATP → H+ + ADP + phospho-heptosyl-heptosyl-kdo2-lipidA  (cytosol)
   Genes: EcSMS35_3965

35. Heptosyltransferase III (LPS core synthesis)
   ADP-L-glycero-D-manno-heptose + phospho-heptosyl-heptosyl-kdo2-lipidA → H+ + heptosyl-phospho-heptosyl-heptosyl-kdo2-lipidA + ADP  (cytosol)
   Genes: EcSMS35_3967

36. Lipid A transport via ABC system (periplasm)
   ATP [cytosol] + KDO(2)-lipid (A) [cytosol] + H2O [cytosol] → KDO(2)-lipid (A) [periplasm] + Phosphate [cytosol] + H+ [cytosol] + ADP [cytosol]
   Genes: EcSMS35_2206

37. Lipid A transport via ABC system (periplasm to extracellular)
   KDO(2)-lipid (A) [periplasm] + ATP [cytosol] + H2O [cytosol] → KDO(2)-lipid (A) [extracellular] + Phosphate [cytosol] + H+ [cytosol] + ADP [cytosol]
   Genes: EcSMS35_3496 and EcSMS35_3497 and EcSMS35_3495 and EcSMS35_4742 and EcSMS35_4743

38. Lipid A:hexadecanoate transferase (n-C16:0) (extracellular membrane)
   Hexadecanoate (n-C16:0) + H+ + KDO(2)-lipid (A) → hepta-acylated KDO(2)-lipid (A) + H2O  (extracellular)
   Genes: pagP

39. Phosphoethanolamine transferase (c-C16:1)
   KDO(2)-lipid (A) + phosphatidylethanolamine (dihexadec-9enoyl, n-C16:1) → phosphoethanolamine KDO(2)-lipid (A) + 1,2-Diacyl-sn-glycerol (dihexadec-9-enoyl, n-C16:1)  (periplasm)
   Genes: EcSMS35_3867

40. Phosphoethanolamine lipid A transport via ABC system (periplasm to extracellular)
   phosphoethanolamine KDO(2)-lipid (A) [periplasm] + ATP [cytosol] + H2O [cytosol] → H+ [cytosol] + phosphoethanolamine KDO(2)-lipid (A) [extracellular] + Phosphate [cytosol] + ADP [cytosol]
   Genes: EcSMS35_3496 and EcSMS35_3497 and EcSMS35_3495 and EcSMS35_4742 and EcSMS35_4743

41. Phosphoethanolamine transferase (c-C16:1)
   phosphatidylethanolamine (dioctadec-11-enoyl, n-C18:1) + KDO(2)-lipid (A) → phosphoethanolamine KDO(2)-lipid (A) + 1,2-Diacyl-sn-glycerol (dioctadec-11-enoyl, n-C18:1)  (periplasm)
   Genes: EcSMS35_3867

42. Endotoxin Synthesis (palmitoleoyl ACP)
   cis-hexadec-9-enoyl-[acyl-carrier protein] (n-C16:1) + KDO(2)-lipid IV(A) → KDO(2)-lipid IV(A) with palmitoleoyl + acyl carrier protein  (cytosol)
   Genes: EcSMS35_2529

43. Endotoxin Synthesis (myristoyl transferase)
   KDO(2)-lipid IV(A) with palmitoleoyl + Myristoyl-ACP (n-C14:0ACP) → cold adapted KDO(2)-lipid (A) + acyl carrier protein  (cytosol)
   Genes: EcSMS35_1331

44. Lipid (cold) A transport via ABC system (periplasm)
   cold adapted KDO(2)-lipid (A) [cytosol] + ATP [cytosol] + H2O [cytosol] → Phosphate [cytosol] + cold adapted KDO(2)-lipid (A) [periplasm] + H+ [cytosol] + ADP [cytosol]
   Genes: EcSMS35_2206

45. Cold lipid A transport via ABC system (periplasm to extracellular)
   ATP [cytosol] + cold adapted KDO(2)-lipid (A) [periplasm] + H2O [cytosol] → Phosphate [cytosol] + H+ [cytosol] + cold adapted KDO(2)-lipid (A) [extracellular] + ADP [cytosol]
   Genes: EcSMS35_3496 and EcSMS35_3497 and EcSMS35_3495 and EcSMS35_4742 and EcSMS35_4743

46. O16 antigen (x4) core oligosaccharide lipid A transport via ABC system (periplasm to extracellular)
   (O16 antigen)x4 core oligosaccharide lipid A [periplasm] + H2O [cytosol] + ATP [cytosol] → Phosphate [cytosol] + H+ [cytosol] + ADP [cytosol] + (O16 antigen)x4 core oligosaccharide lipid A [extracellular]
   Genes: EcSMS35_3496 and EcSMS35_3497 and EcSMS35_3495 and EcSMS35_4742 and EcSMS35_4743

47. Rhamanosyl-N-acetylglucosamyl-undecaprenyl diphosphate O-acetyltransferase (LPS O16 antigen biosynthesis)
   Acetyl-CoA + rhamanosyl-N-acetylglucosamyl-undecaprenyl diphosphate → CoA + O-acetyl-rhamanosyl-N-acetylglucosamyl-undecaprenyl diphosphate  (cytosol)
   Genes: wbbJ

48. Glucosyltransferase II (LPS O16 antigen biosynthesis)
   galactofuranosyl-glucosyl-O-acetyl-rhamanosyl-N-acetylglucosamyl-undecaprenyl diphosphate + UDPglucose → UDP + O16 antigen undecaprenyl diphosphate + H+  (cytosol)

49. Sedoheptulose 7-phosphate isomerase, EC 5.3.1.28
   Sedoheptulose 7-phosphate → D-Glycero-D-manno-heptose 7-phosphate  (cytosol)
   Genes: EcSMS35_0234

50. D-glycero-D-manno-heptose 7-phosphate kinase
   D-Glycero-D-manno-heptose 7-phosphate + ATP → D-Glycero-D-manno-heptose 1,7-bisphosphate + H+ + ADP  (cytosol)
   Genes: EcSMS35_3344

51. D-glycero-D-manno-heptose 1,7-bisphosphate phosphatase
   H2O + D-Glycero-D-manno-heptose 1,7-bisphosphate → Phosphate + D-Glycero-D-manno-heptose 1-phosphate  (cytosol)
   Genes: EcSMS35_0212

52. D-glycero-D-manno-hepose 1-phosphate adenyltransferase, EC 2.7.7.70
   ATP + D-Glycero-D-manno-heptose 1-phosphate + H+ → ADP-D-glycero-D-manno-heptose + Diphosphate  (cytosol)
   Genes: EcSMS35_3344

53. ADP-D-glycero-D-manno-heptose epimerase, EC 5.1.3.20
   ADP-D-glycero-D-manno-heptose → ADP-L-glycero-D-manno-heptose  (cytosol)
   Genes: EcSMS35_3956

54. UDP-glucuronate C-4'' decarboxylase, EC 1.1.1.305
   UDP-D-glucuronate + NAD+ → CO2 + NADH + UDP-4-keto-pyranose  (cytosol)
   Genes: EcSMS35_2409

55. UDP-4''-ketopentose:UDP-4-amino-4-deoxy-L-arabinose aminotransferase, EC 2.6.1.87
   UDP-4-keto-pyranose + L-Glutamate ⇌ 2-Oxoglutarate + uridine 5''-diphospho-{beta}-4-deoxy-4-amino-L-arabinose  (cytosol)
   Genes: EcSMS35_2407

56. UDP-L-Ara4N formyltransferase, EC 2.1.2.13
   10-Formyltetrahydrofolate + uridine 5''-diphospho-{beta}-4-deoxy-4-amino-L-arabinose → uridine 5''-diphospho-{beta}-4-deoxy-4-formamido-L-arabinose + H+ + 5,6,7,8-Tetrahydrofolate  (cytosol)
   Genes: EcSMS35_2409

Genes: EcSMS35_3496, EcSMS35_3497, EcSMS35_3495, EcSMS35_4742, EcSMS35_4743, EcSMS35_3956, EcSMS35_2323, EcSMS35_2206, EcSMS35_4158, EcSMS35_4149, EcSMS35_4156, EcSMS35_2076, EcSMS35_1331, EcSMS35_2529, EcSMS35_3966, EcSMS35_3344, EcSMS35_0212, EcSMS35_3965, EcSMS35_3958, EcSMS35_3957, EcSMS35_3967, EcSMS35_2202, EcSMS35_3494, EcSMS35_1927, EcSMS35_2411, pagP, EcSMS35_0193, EcSMS35_3968, wbbJ, EcSMS35_3867, EcSMS35_0234, EcSMS35_2205, EcSMS35_0190, EcSMS35_2033, EcSMS35_0192, EcSMS35_2409, EcSMS35_2407, EcSMS35_0101, EcSMS35_2412, EcSMS35_2414, EcSMS35_2410, EcSMS35_2408, EcSMS35_0569

Subsystem: Lipopolysaccharide Biosynthesis / Recycling